Vitamin D metabolism in an organism or community that the file does not name
Subsystem of workspaceTestingODEs20thAug (franciscozorrilla/Chalmers-iGEM2018), a genome-scale metabolic model of an organism or community that the file does not name. It holds 19 reactions.

reaction | equation | compartment | EC | gene rule | PMID
HMR_2114: HMR 2114 | provitamin D3 ⇌ vitamin D3 | cytosol | - | - | -
HMR_2115 | H+ + NADPH + O2 + vitamin D3 ⇌ calcidiol + H2O + NADP+ | cytosol | 1.14.13.159 | - | -
HMR_2129 | calcidiol + H+ + NADPH + O2 ⇌ 23s,25-dihydroxyvitamin D3 + H2O + NADP+ | cytosol | 1.14.13.- | - | -
HMR_2131 | 23s,25-dihydroxyvitamin D3 + H+ + NADH + O2 ⇌ 23S,25,26-trihydroxyvitamin D3 + H2O + NAD+ | cytosol | 1.14.13.- | - | -
HMR_2133 | 23S,25,26-trihydroxyvitamin D3 + O2 ⇌ 25-hydroxyvitamin D3-26,23-lactol + H2O2 | cytosol | 1.14.13.- | - | -
HMR_2135 | 25-hydroxyvitamin D3-26,23-lactol + O2 ⇌ 25-hydroxyvitamin D3-26,23-lactone + H2O2 | cytosol | 1.14.13.- | - | -
HMR_2117 | H+ + NADPH + O2 + vitamin D3 ⇌ calcidiol + H2O + NADP+ | mitochondria | 1.14.13.- | - | -
HMR_2130 | calcidiol + H+ + NADPH + O2 ⇌ 23s,25-dihydroxyvitamin D3 + H2O + NADP+ | mitochondria | 1.14.13.- | - | -
HMR_2132 | 23s,25-dihydroxyvitamin D3 + H+ + NADH + O2 ⇌ 23S,25,26-trihydroxyvitamin D3 + H2O + NAD+ | mitochondria | 1.14.13.- | - | -
HMR_2134 | 23S,25,26-trihydroxyvitamin D3 + O2 ⇌ 25-hydroxyvitamin D3-26,23-lactol + H2O2 | mitochondria | 1.14.13.- | - | -
HMR_2136 | 25-hydroxyvitamin D3-26,23-lactol + O2 ⇌ 25-hydroxyvitamin D3-26,23-lactone + H2O2 | mitochondria | 1.14.13.- | - | -
HMR_2138 | calcidiol + H+ + NADPH + O2 ⇌ (24R)-24,25-dihydroxycalciol + H2O + NADP+ | mitochondria | 1.14.13.126 | - | -
HMR_8006 | (24R)-24,25-dihydroxycalciol + H+ + NADPH + O2 ⇌ calcitetrol + H2O + NADP+ | mitochondria | - | - | -
HMR_2143 | calcitetrol + NADPH + O2 ⇌ 24-oxo-1alpha,25-dihydroxyvitamin D3 + H+ + H2O + NADP+ | mitochondria | 1.14.13.- | - | -
HMR_2145 | 24-oxo-1alpha,25-dihydroxyvitamin D3 + H+ + NADPH + O2 ⇌ 24-oxo-1alpha,23,25-trihydroxyvitamin D3 + H2O + NADP+ | mitochondria | 1.14.13.- | - | -
HMR_2139 | (24R)-24,25-dihydroxycalciol + H+ + NADH + O2 ⇌ calcitetrol + H2O + NAD+ | cytosol | 1.14.13.126 | - | -
HMR_2142 | calcitetrol + NADPH + O2 ⇌ 24-oxo-1alpha,25-dihydroxyvitamin D3 + H+ + H2O + NADP+ | cytosol | 1.14.13.- | - | -
HMR_2144 | 24-oxo-1alpha,25-dihydroxyvitamin D3 + H+ + NADPH + O2 ⇌ 24-oxo-1alpha,23,25-trihydroxyvitamin D3 + H2O + NADP+ | cytosol | 1.14.13.- | - | -
HMR_7996 | H+ + NADPH + O2 + vitamin D2 ⇌ 25-hydroxyvitamin D2 + H2O + NADP+ | mitochondria | 1.14.13.15 | - | -